Cardiolipin Biosynthesis CL(18:1(9Z)/18:3(6Z,9Z,12Z)/22:0/22:1(13Z)) (SMP0081679, PW082695)

Organism: Arabidopsis thaliana
Category: Metabolic

Summary
Cardiolipin (CL) is an important component of the inner mitochondrial membrane, and it is essential for the optimal function of numerous enzymes that are involved in mitochondrial energy metabolism (Wikipedia). Cardiolipin biosynthesis occurs mainly in the mitochondria. All membrane-localized enzymes are coloured dark green in the image. First, dihydroxyacetone phosphate (or glycerone phosphate) from glycolysis is used by the chloroplastic enzyme glycerol-3-phosphate dehydrogenase [NAD(+)] to synthesize sn-glycerol 3-phosphate. Second, the mitochondrial enzyme glycerol-3-phosphate acyltransferase esterifies an acyl-group to the sn-1 position of sn-glycerol 3-phosphate to form 1-acyl-sn-glycerol 3-phosphate (lysophosphatidic acid or LPA). Third, the enzyme 1-acyl-sn-glycerol-3-phosphate acyltransferase converts LPA into phosphatidic acid (PA or 1,2-diacyl-sn-glycerol 3-phosphate) by esterifying an acyl-group to the sn-2 position of the glycerol backbone. PA is then transferred to the inner mitochondrial membrane to continue cardiolipin synthesis. Fourth, magnesium-dependent phosphatidate cytidylyltransferase catalyzes the conversion of PA into CDP-diacylglycerol. Fifth, CDP-diacylglycerol--glycerol-3-phosphate 3-phosphatidyltransferase synthesizes phosphatidylglycerophosphate (PGP). Sixth, phosphatidylglycerophosphatase and protein-tyrosine phosphatase dephosphorylates PGP to form phosphatidylglycerol (PG). Last, cardiolipin synthase catalyzes the synthesis of cardiolipin by transferring a phosphatidyl group from a second CDP-diacylglycerol to PG. It requires a divalent metal cation cofactor.

Reactions and transport
1. NADH + Dihydroxyacetone phosphate + Hydrogen Ion => NAD + Glycerol 3-phosphate; catalyst: Glycerol-3-phosphate dehydrogenase [NAD(+)], chloroplastic (DHAPRD)
2. Oleoyl-CoA + Glycerol 3-phosphate => Coenzyme A + LPA(18:1(9Z)/0:0); catalyst: glycerol-3-phosphate acyltransferase 1 (GPAT1)
3. LPA(18:1(9Z)/0:0) + gamma-Linolenoyl-CoA => Coenzyme A + PA(18:1(9Z)/18:3(6Z,9Z,12Z)); catalyst: 1-acyl-sn-glycerol-3-phosphate acyltransferase 3 (LPAT3)
4. Transport: PA(18:1(9Z)/18:3(6Z,9Z,12Z)) [Mitochondrial Outer Membrane] => PA(18:1(9Z)/18:3(6Z,9Z,12Z)) [Mitochondrial Inner Membrane]
5. Cytidine triphosphate + PA(18:1(9Z)/18:3(6Z,9Z,12Z)) => CDP-DG(18:1(9Z)/18:3(6Z,9Z,12Z)) + Pyrophosphate; catalyst: Phosphatidate cytidylyltransferase 1 (CDS1); EC 2.7.7.41
6. CDP-DG(18:1(9Z)/18:3(6Z,9Z,12Z)) + Glycerol 3-phosphate => Cytidine monophosphate + PGP(18:1(9Z)/18:3(6Z,9Z,12Z)); catalyst: CDP-diacylglycerol--glycerol-3-phosphate 3-phosphatidyltransferase 1, chloroplastic (PGP1); EC 2.7.8.5
7. Water + PGP(18:1(9Z)/18:3(6Z,9Z,12Z)) => PG(18:1(9Z)/18:3(6Z,9Z,12Z)) + Phosphate; catalyst: Putative dual specificity protein phosphatase DSP8 (AT2G35680)
8. PG(18:1(9Z)/18:3(6Z,9Z,12Z)) + CDP-DG(22:0/22:1(13Z)) => Cytidine monophosphate + CL(18:1(9Z)/18:3(6Z,9Z,12Z)/22:0/22:1(13Z)); catalyst: Cardiolipin synthase (CMP-forming), mitochondrial (CLS)

Linked pathways
Glycolysis via Dihydroxyacetone phosphate

Proteins
Cardiolipin synthase (CMP-forming), mitochondrial (CLS, Q93YW7); Phosphatidate cytidylyltransferase 1 (CDS1, O04928); 1-acyl-sn-glycerol-3-phosphate acyltransferase 3 (LPAT3, Q9SYC8); Putative dual specificity protein phosphatase DSP8 (AT2G35680, Q9ZQP1); glycerol-3-phosphate acyltransferase 1 (GPAT1, Q9SHJ5); CDP-diacylglycerol--glycerol-3-phosphate 3-phosphatidyltransferase 1, chloroplastic (PGP1, O80952); Glycerol-3-phosphate dehydrogenase [NAD(+)] 1, chloroplastic (DHAPRD, Q9SCX9)

Metabolites
CDP-DG(18:1(9Z)/18:3(6Z,9Z,12Z)); CDP-DG(22:0/22:1(13Z)); CL(18:1(9Z)/18:3(6Z,9Z,12Z)/22:0/22:1(13Z)); Coenzyme A; Cytidine monophosphate; Cytidine triphosphate; Dihydroxyacetone phosphate; Glycerol 3-phosphate; Hydrogen Ion; LPA(18:1(9Z)/0:0); NAD; NADH; Oleoyl-CoA; PA(18:1(9Z)/18:3(6Z,9Z,12Z)); PG(18:1(9Z)/18:3(6Z,9Z,12Z)); PGP(18:1(9Z)/18:3(6Z,9Z,12Z)); Phosphate; Pyrophosphate; Water; gamma-Linolenoyl-CoA